Thiamine metabolism in Streptomyces leeuwenhoekii
Subsystem of KBase model GCF_001013905.1, a genome-scale metabolic model of Streptomyces leeuwenhoekii. It holds 6 reactions and 7 genes.
The model file names no subsystems; reactions are grouped by the subsystem or pathway that their identifiers have in BiGG, VMH, KEGG or MetaCyc, so a group may be only a fragment of its pathway.

reaction | equation | compartment | EC | gene rule | PMID
ATP:4-amino-5-hydroxymethyl-2-methylpyrimidine 5-phosphotransferase | ATP + Toxopyrimidine ⇌ ADP + H+ + 4-Amino-5-phosphomethyl-2-methylpyrimidine | cytosol | 2.7.1.49 | ABM27_RS11605 | -
ATP:4-amino-2-methyl-5-phosphomethylpyrimidine phosphotransferase | ATP + H+ + 4-Amino-5-phosphomethyl-2-methylpyrimidine ⇌ ADP + 4-Amino-2-methyl-5-diphosphomethylpyrimidine | cytosol | 2.7.4.7 | ABM27_RS11605 | -
2-methyl-4-amino-5-hydroxymethylpyrimidine-diphosphate:4-methyl-5-(2-phosphoethyl)-thiazole 2-methyl-4-aminopyridine-5-methenyltransferase | 4-Methyl-5--2-phosphoethyl-thiazole + 4-Amino-2-methyl-5-diphosphomethylpyrimidine ⇌ PPi + Thiamine phosphate | cytosol | 2.5.1.3 | ABM27_RS26365 | -
ATP:thiamin-phosphate phosphotransferase | ATP + H+ + Thiamine phosphate ⇌ ADP + TPP | cytosol | 2.7.4.16 | ABM27_RS11610 | -
glycine oxidase | Glycine → 3 H+ + Iminoglycine | cytosol | 1.4.3.19 | ABM27_RS26345 | -
1-Deoxy-D-xylulose-5-phosphate pyruvate-lyase (carboxylating) | Pyruvate + H+ + Glyceraldehyde3-phosphate → CO2 + 1-deoxy-D-xylulose5-phosphate | cytosol | 2.2.1.7 | ABM27_RS06430 and ABM27_RS07705 and ABM27_RS09635 | -

Genes: ABM27_RS26365, ABM27_RS11605, ABM27_RS26345, ABM27_RS06430, ABM27_RS07705, ABM27_RS09635, ABM27_RS11610